Pathway: alpha-Linolenic acid metabolism - Erwinia amylovora CFBP1430
KEGG pathway eam00592
Organism: Erwinia amylovora CFBP1430 (Prokaryotes > Bacteria > Enterobacteria > Erwinia)
Derived from the reference map by orthology, which does not show that the pathway is active here.
Class: Metabolism > Lipid metabolism

Reactions:
* 3-Oxo-OPC8-CoA => OPC6-CoA. OPC6-CoA + Acetyl-CoA <=> CoA + 3-Oxo-OPC8-CoA (R07891, EC 2.3.1.16). Catalysed by acetyl-CoA acyltransferase: fadA (EAMY_0222), fadI (EAMY_2434).
* 3-Oxo-OPC6-CoA => OPC4-CoA. OPC4-CoA + Acetyl-CoA <=> CoA + 3-Oxo-OPC6-CoA (R07895, EC 2.3.1.16). Catalysed by acetyl-CoA acyltransferase: fadA, fadI.
* 3-Oxo-OPC4-CoA => (+)-7-Isojasmonic acid CoA. (+)-7-Isojasmonic acid CoA + Acetyl-CoA <=> CoA + 3-Oxo-OPC4-CoA (R07899, EC 2.3.1.16). Catalysed by acetyl-CoA acyltransferase: fadA, fadI.
* Phosphatidylcholine => (9Z,12Z,15Z)-Octadecatrienoic acid. Phosphatidylcholine + H2O <=> 1-Acyl-sn-glycero-3-phosphocholine + (9Z,12Z,15Z)-Octadecatrienoic acid (R07859, EC 3.1.1.4). Catalysed by phospholipase A1/A2: pldA3 (EAMY_0197).
* Phosphatidylcholine => (9Z,12Z,15Z)-Octadecatrienoic acid. Phosphatidylcholine + H2O <=> 2-Acyl-sn-glycero-3-phosphocholine + (9Z,12Z,15Z)-Octadecatrienoic acid (R07860, EC 3.1.1.32). Catalysed by phospholipase A1/A2: pldA3.
